Phenylalanine metabolism in Bacillus thuringiensis Bt407
Subsystem of AGORA2 Bacillus thuringiensis Bt407, a genome-scale metabolic model of Bacillus thuringiensis Bt407, version 2.01. It holds 11 reactions and 13 genes.

- D-Erythrose 4-phosphate + Water + Phosphoenolpyruvate → 2-Dehydro-3-deoxy-D-arabino-heptonate 7-phosphate + hydrogenphosphate in the cytosol. 3-deoxy-D-arabino-heptulosonate 7-phosphate synthetase (EC 4.1.2.15), encoded by BTB_RS15060 and unknown genes.
- 2-Dehydro-3-deoxy-D-arabino-heptonate 7-phosphate → 3-Dehydroquinate + hydrogenphosphate in the cytosol. 3-dehydroquinate synthase (EC 4.2.3.4), encoded by BTB_RS07690.
- 3-Dehydroquinate → 3-Dehydroshikimate + Water in the cytosol. 3-dehydroquinate dehydratase, irreversible (EC 4.2.1.10), encoded by BTB_RS21335.
- 3-Dehydroshikimate + proton + Nicotinamide adenine dinucleotide phosphate - reduced ⇌ Nicotinamide adenine dinucleotide phosphate + Shikimate in the cytosol. shikimate dehydrogenase (EC 1.1.1.25), encoded by BTB_RS22010.
- ATP + Shikimate → ADP + proton + Shikimate 5-phosphate in the cytosol. shikimate kinase (EC 2.7.1.71), encoded by BTB_RS21510.
- Phosphoenolpyruvate + Shikimate 5-phosphate ⇌ 5-O-(1-Carboxyvinyl)-3-phosphoshikimate + hydrogenphosphate in the cytosol. 3-phosphoshikimate 1-carboxyvinyltransferase (EC 2.5.1.19), encoded by BTB_RS15040.
- 5-O-(1-Carboxyvinyl)-3-phosphoshikimate → chorismate + hydrogenphosphate in the cytosol. chorismate synthase (EC 4.2.3.5), encoded by BTB_RS15055 or BTB_RS07685.
- L-Arogenate + Oxaloacetate ⇌ L-aspartate + Prephenate in the cytosol. L-arogenate:2-oxoglutarate aminotransferase (EC 2.6.1.57), encoded by BTB_RS07830 or (BTB_RS07695 or BTB_RS15050).
- proton + Prephenate → Carbon dioxide + Water + keto-phenylpyruvate in the cytosol. prephenate dehydratase (EC 4.2.1.51), encoded by BTB_RS22490.
- 2-Oxoglutarate + L-phenylalanine ⇌ L-glutamate + keto-phenylpyruvate in the cytosol. Phenylalanine Transaminase (EC 2.6.1.1, 2.6.1.42, 2.6.1.5, 2.6.1.57, 2.6.1.58, 2.6.1.9), encoded by BTB_RS07830 or ((BTB_RS07695 or BTB_RS15050) and (BTB_RS07695 or BTB_RS15050)).
- O2 + keto-phenylpyruvate → 2-Hydroxyphenylacetate + Carbon dioxide in the cytosol. Phenylpyruvate:Oxygen Oxidoreductase (Hydroxylating, Decarboxylating) (EC 1.13.11.27), encoded by BTB_RS01260.